phospholipid biosynthesis CL(16:0/17:0cycw7c/14:0/16:0) (PW001338)

Organism: Escherichia coli K-12 MG1655
Source: ECMDB

Proteins:
1-acyl-sn-glycerol-3-phosphate acyltransferase (plsC, b3018, P26647); Acyl carrier protein (acpP, b1094, P0A6A8); CDP-diacylglycerol--glycerol-3-phosphate 3-phosphatidyltransferase (pgsA, b1912, P0ABF8); CDP-diacylglycerol--serine O-phosphatidyltransferase (pssA, b2585, P23830); Cardiolipin synthase C (clsC, b1046, P75919); Glycerol-3-phosphate acyltransferase (plsB, b4041, P0A7A7); Glycerol-3-phosphate dehydrogenase [NAD(P)+] (gpsA, b3608, P0A6S7); Phosphatidate cytidylyltransferase (cdsA, b0175, P0ABG1); Phosphatidylglycerophosphatase A (pgpA, b0418, P18200); Phosphatidylglycerophosphatase B (pgpB, b1278, P0A924); Phosphatidylserine decarboxylase proenzyme (psd, b4160, P0A8K1)

Metabolites:
CDP-DG(19:1(9Z)/18:1(9Z)); CL(16:0/17:0cycw7c/14:0/16:0); Carbon dioxide; Coenzyme A; Cytidine monophosphate; Cytidine triphosphate; DG(19:1(9Z)/18:1(9Z)/0:0); Dihydroxyacetone phosphate; Ethanolamine; Glycerol 3-phosphate; Hydrogen ion; L-Serine; LPA(18:1(9Z)/0:0); NADP; NADPH; Octadecenoyl-CoA (N-C18:1CoA); PE(14:0/17:0cycw7c); PG(16:0/16:0); PGP(16:0/16:0); PGP(18:1(9Z)/18:1(9Z)); PS(14:0/17:0); PS(19:iso/18:1(9Z)); Phosphate; Pyrophosphate; Stearoyl-CoA; Water

Reactions of these enzymes among the pathway's metabolites:
1. Dihydroxyacetone phosphate + Hydrogen Ion + NADPH => NADP + Glycerol 3-phosphate; enzyme: Glycerol-3-phosphate dehydrogenase [NAD(P)+] (gpsA)
2. DG(19:1(9Z)/18:1(9Z)/0:0) + Hydrogen Ion + Cytidine triphosphate => Pyrophosphate + CDP-DG(19:1(9Z)/18:1(9Z)); enzyme: Phosphatidate cytidylyltransferase (cdsA)
3. CDP-DG(19:1(9Z)/18:1(9Z)) + Glycerol 3-phosphate => Hydrogen Ion + Cytidine monophosphate + PGP(18:1(9Z)/18:1(9Z)); enzyme: CDP-diacylglycerol--glycerol-3-phosphate 3-phosphatidyltransferase (pgsA)
4. CDP-DG(19:1(9Z)/18:1(9Z)) + Glycerol 3-phosphate => PGP(16:0/16:0) + Cytidine monophosphate + Hydrogen Ion; enzyme: CDP-diacylglycerol--glycerol-3-phosphate 3-phosphatidyltransferase (pgsA)
5. PGP(16:0/16:0) + Water => PG(16:0/16:0) + Phosphate; enzyme: Phosphatidylglycerophosphatase A (pgpA), Phosphatidylglycerophosphatase B (pgpB)